Lactobacillus gasseri strain AL5 (Tjmoutinho/Lactobacillus): Pyruvate metabolism
Organism: Lactobacillus gasseri
7 reactions and 10 genes.
The model file names no subsystems; reactions are grouped by the subsystem or pathway that their identifiers have in BiGG, VMH, KEGG or MetaCyc, so a group may be only a fragment of its pathway.

- 2 Cytochrome c3+ + D-Lactate <-> Pyruvate + 2 H+ + 2 Cytochrome c2+ in the cytosol. (R)-Lactate:ferricytochrome-c 2-oxidoreductase (EC 1.1.2.4), encoded by 1596__SBML_DOT2SBML_DOT__peg_._166.
- O2 + Phosphate + Pyruvate + H+ -> CO2 + H2O2 + Acetylphosphate in the cytosol. Pyruvate:oxygen 2-oxidoreductase (phosphorylating) (EC 1.2.3.3), encoded by 1596__SBML_DOT2SBML_DOT__peg_._118.
- NAD + D-Lactate <-> NADH + Pyruvate + H+ in the cytosol. (R)-Lactate:NAD+ oxidoreductase (EC 1.1.1.28), encoded by 1596__SBML_DOT2SBML_DOT__peg_._166 or 1596__SBML_DOT2SBML_DOT__peg_._166.
- 2 Cytochrome c3+ + L-Lactate <-> Pyruvate + 2 H+ + 2 Cytochrome c2+ in the cytosol. (S)-Lactate:ferricytochrome-c 2-oxidoreductase (EC 1.1.2.3), encoded by 1596__SBML_DOT2SBML_DOT__peg_._1692 or 1596__SBML_DOT2SBML_DOT__peg_._2 or 1596__SBML_DOT2SBML_DOT__peg_._392 or 1596__SBML_DOT2SBML_DOT__peg_._86 or 1596__SBML_DOT2SBML_DOT__peg_._961.
- Phosphate + Oxaloacetate + H+ <-> H2O + CO2 + Phosphoenolpyruvate in the cytosol. phosphate:oxaloacetate carboxy-lyase (adding phosphate;phosphoenolpyruvate-forming) (EC 4.1.1.31), encoded by 1596__SBML_DOT2SBML_DOT__peg_._1017.
- Oxaloacetate + H+ -> CO2 + Pyruvate in the cytosol. oxaloacetate carboxy-lyase (pyruvate-forming) (EC 1.1.1.38, 1.1.1.40, 4.1.1.112), encoded by 1596__SBML_DOT2SBML_DOT__peg_._1070.
- L-Lactate <-> Formate + Acetaldehyde in the cytosol. (S)-lactate acetaldehyde-lyase (formate-forming) (EC 4.1.2.36), encoded by 1596__SBML_DOT2SBML_DOT__peg_._1600.

Genes: 1596__SBML_DOT2SBML_DOT__peg_._118, 1596__SBML_DOT2SBML_DOT__peg_._166, 1596__SBML_DOT2SBML_DOT__peg_._1017, 1596__SBML_DOT2SBML_DOT__peg_._1070, 1596__SBML_DOT2SBML_DOT__peg_._1692, 1596__SBML_DOT2SBML_DOT__peg_._2, 1596__SBML_DOT2SBML_DOT__peg_._392, 1596__SBML_DOT2SBML_DOT__peg_._86, 1596__SBML_DOT2SBML_DOT__peg_._961, 1596__SBML_DOT2SBML_DOT__peg_._1600